Path2Models BMID000000140946: Reactions with no subsystem (part 4 of 4)
Organism: Spirochaeta smaragdinae (strain DSM 11293 / JCM 15392 / SEBR 4228)
574 reactions and 479 genes.

440. L-Leucyl-tRNA:protein leucyltransferase (MNXR59540_i), EC 2.3.2.6
   Leu-tRNA(Leu) + protein polypeptide chain ⇌ L-leucyl-protein + polynucleotide  (intracellular)
   Genes: MetaCyc_GI0C_3212_MONOMER

441. MNXR62226_i, EC 4.1.2.25
   glycolaldehyde + 2-amino-6-(hydroxymethyl)-7,8-dihydropteridin-4-ol ⇌ 7,8-dihydromonapterin  (intracellular)
   Genes: MetaCyc_GI0C_4139_MONOMER

442. MNXR32942_i, EC 5.3.1.5
   aldehydo-D-xylose ⇌ D-xylulose  (intracellular)
   Genes: MetaCyc_GI0C_717_MONOMER or MetaCyc_GI0C_753_MONOMER or MetaCyc_GI0C_757_MONOMER or MetaCyc_GI0C_762_MONOMER or MetaCyc_GI0C_771_MONOMER or MetaCyc_GI0C_782_MONOMER or MetaCyc_GI0C_1126_MONOMER or MetaCyc_GI0C_2615_MONOMER or MetaCyc_GI0C_2620_MONOMER or MetaCyc_GI0C_3514_MONOMER or MetaCyc_GI0C_3840_MONOMER

443. MNXR5372_i, EC 2.7.1.17
   H(+) + D-xylulose 5-phosphate(2-) + ADP ⇌ ATP + D-xylulose  (intracellular)
   Genes: MetaCyc_GI0C_3695_MONOMER

444. MNXR21182_i
   4 H2O + 2 a peptidoglycan dimer (mycobacteria) ⇌ H(+) + a peptidoglycan with D,D cross-links (mycobacteria) + 4 D-alanine zwitterion + ω, mono-trans,octa-cis-decaprenyl diphosphate  (intracellular)
   Genes: MetaCyc_GI0C_1751_MONOMER

445. MNXR21372_i, EC 2.4.1.-
   H(+) + ω, mono-trans,octa-cis-decaprenyl diphosphate + a peptidoglycan dimer (mycobacteria) ⇌ 2 N-acetylglucosamine--N-acetylmuramyl-(pentapeptide) pyrophosphoryl-decaprenol  (intracellular)
   Genes: MetaCyc_GI0C_1751_MONOMER

446. MNXR62270_i, EC 2.4.1.227
   H(+) + N-acetylglucosamine--N-acetylmuramyl-(pentapeptide) pyrophosphoryl-decaprenol + UDP ⇌ N-acetylmuramoyl-pentapeptide-diphospho-decaprenol + UDP-N-acetyl-alpha-D-glucosamine(2-)  (intracellular)
   Genes: MetaCyc_GI0C_1729_MONOMER

447. MNXR62269_i, EC 2.7.8.-
   UDP-N-acetylmuramoyl-L-alanyl-D-glutamyl-6-carboxy-L-lysyl-D-alanyl-D-alanine + trans,octacis-decaprenyl phosphate ⇌ N-acetylmuramoyl-pentapeptide-diphospho-decaprenol + UMP(2-)  (intracellular)
   Genes: MetaCyc_GI0C_1571_MONOMER

448. MNXR37391_i, EC 2.7.8.13
   ditrans,octacis-undecaprenyl phosphate + UDP-N-acetylmuramoyl-L-alanyl-γ-D-glutamyl-L-lysyl-D-alanine ⇌ N-acetylmuramoyl-L-alanyl-γ-D-glutamyl-L-lysyl- D-alanyl-diphosphoundecaprenol + UMP(2-)  (intracellular)
   Genes: MetaCyc_GI0C_1571_MONOMER

449. MNXR36198_i, EC 2.7.8.13
   UDP-N-acetylmuramoyl-L-alanyl-gamma-D-glutamyl-L-lysyl-D-alanyl-D-alanine(3-) + ditrans,octacis-undecaprenyl phosphate ⇌ undecaprenyldiphosphonato-N-acetylmuramoyl-L-alanyl-D-gamma-glutamyl-L-lysyl-D-alanyl-D-alanine + UMP(2-)  (intracellular)
   Genes: MetaCyc_GI0C_1571_MONOMER

450. RXN-14025
   UMP(2-) + H2O ⇌ uridine + phosphate  (intracellular)

451. MNXR61617_i, EC 2.7.8.6
   UMP(2-) + α-D-galactosyl-diphosphoundecaprenol ⇌ ditrans,octacis-undecaprenyl phosphate + UDP-alpha-D-galactose  (intracellular)
   Genes: MetaCyc_GI0C_4286_MONOMER or MetaCyc_GI0C_4292_MONOMER

452. MNXR21181_i
   4 H2O + 2 a peptidoglycan dimer (mycobacteria) ⇌ H(+) + a peptidoglycan with L,D cross-links (mycobacteria) + 4 D-alanine zwitterion + ω, mono-trans,octa-cis-decaprenyl diphosphate  (intracellular)

453. MNXR62348_i, EC 3.4.16.4
   a peptidoglycan dimer (meso-diaminopimelate containing) + 2 H2O ⇌ a peptidoglycan with D,D cross-links (meso-diaminopimelate containing) + 2 D-alanine zwitterion + Undecaprenyl diphosphate  (intracellular)
   Genes: MetaCyc_GI0C_2669_MONOMER

454. MNXR61525_i, EC 2.4.1.129
   undecaprenyldiphosphonato-N-acetyl-(N-acetylglucosaminyl)muramoyl-L-alanyl-gamma-D-glutamyl-L-lysyl-D-alanyl-D-alanine + peptidoglycan ⇌ peptidoglycan + Undecaprenyl diphosphate  (intracellular)
   Genes: MetaCyc_GI0C_1475_MONOMER or MetaCyc_GI0C_1751_MONOMER or MetaCyc_GI0C_2101_MONOMER or MetaCyc_GI0C_2669_MONOMER

455. MNXR62355_i, EC 2.4.1.129
   H(+) + a peptidoglycan dimer (tetrapeptide) + Undecaprenyl diphosphate ⇌ 2 N-acetylmuramoyl-L-alanyl-D-isoglutaminyl-N-(β-D-asparaginyl)-L-lysyl-D-alanine-diphosphoundecaprenyl-N-acetylglucosamine  (intracellular)
   Genes: MetaCyc_GI0C_1475_MONOMER or MetaCyc_GI0C_1751_MONOMER or MetaCyc_GI0C_2101_MONOMER or MetaCyc_GI0C_2669_MONOMER

456. MNXR62347_i, EC 2.4.1.129
   H(+) + a peptidoglycan dimer (S. aureus) + Undecaprenyl diphosphate ⇌ 2 undecaprenyldiphospho-N-acetyl-(N-acetylglucosaminyl)muramoyl-L-alanyl-D-isoglutaminyl-(glycyl)5-L-lysyl-D-alanyl-D-alanine  (intracellular)
   Genes: MetaCyc_GI0C_1475_MONOMER or MetaCyc_GI0C_1751_MONOMER or MetaCyc_GI0C_2101_MONOMER or MetaCyc_GI0C_2669_MONOMER

457. MNXR63920_i, EC 2.4.1.129
   H(+) + a peptidoglycan dimer (meso-diaminopimelate containing) + Undecaprenyl diphosphate ⇌ 2 N-acetylmuramoyl-L-alanyl-D-glutamyl-meso-2,6-diaminopimelyl-D-alanyl-D-alanine-diphosphoundecaprenyl-N-acetylglucosamine  (intracellular)
   Genes: MetaCyc_GI0C_1475_MONOMER or MetaCyc_GI0C_1751_MONOMER or MetaCyc_GI0C_2101_MONOMER or MetaCyc_GI0C_2669_MONOMER

458. MNXR62357_i, EC 2.4.1.129
   H(+) + a peptidoglycan dimer (E. faeciums) + Undecaprenyl diphosphate ⇌ 2 N-acetylmuramoyl-L-alanyl-D-isoglutaminyl-N-(β-D-asparaginyl)-L-lysyl-D-alanyl-D-alanine-diphosphoundecaprenyl-N-acetylglucosamine  (intracellular)
   Genes: MetaCyc_GI0C_1475_MONOMER or MetaCyc_GI0C_1751_MONOMER or MetaCyc_GI0C_2101_MONOMER or MetaCyc_GI0C_2669_MONOMER

459. MNXR19648_i, EC 3.1.21.2
   an AP(apurinic or apyrimidinic) site created by glycosylic bond cleavage ⇌ AP site removed from DNA  (intracellular)
   Genes: MetaCyc_GI0C_95_MONOMER

460. MNXR49336_i, EC 5.2.1.8
   peptidylproline (ω = 180) ⇌ peptidylproline (ω = 0)  (intracellular)
   Genes: MetaCyc_GI0C_1424_MONOMER or MetaCyc_GI0C_1858_MONOMER or MetaCyc_GI0C_2476_MONOMER or MetaCyc_GI0C_3163_MONOMER or MetaCyc_GI0C_1711_MONOMER

461. MNXR24087_i, EC 3.1.3.-
   H2O + a protein L-serine phosphate ⇌ a [protein]-L-serine + phosphate  (intracellular)
   Genes: MetaCyc_GI0C_1316_MONOMER or MetaCyc_GI0C_1319_MONOMER or MetaCyc_GI0C_1515_MONOMER

462. MNXR20571_i, EC 5.1.3.8
   an N-acyl-D-mannosamine ⇌ an N-acyl-D-glucosamine  (intracellular)
   Genes: MetaCyc_GI0C_3105_MONOMER or MetaCyc_GI0C_739_MONOMER or MetaCyc_GI0C_3674_MONOMER

463. MNXR48354_i, EC 5.4.99.12
   a tRNA pseudouridine38-40 ⇌ a tRNA uridine38-40  (intracellular)
   Genes: MetaCyc_GI0C_2059_MONOMER or MetaCyc_GI0C_1674_MONOMER

464. MNXR62209_i, EC 3.1.1.1
   H2O + methyl (-)-jasmonate ⇌ H(+) + methanol + jasmonate  (intracellular)
   Genes: MetaCyc_GI0C_1509_MONOMER

465. MNXR21002_i, EC 3.1.1.1
   H(+) + methanol + indole-3-acetate ⇌ methyl indole-3-acetate + H2O  (intracellular)
   Genes: MetaCyc_GI0C_1509_MONOMER

466. MNXR24752_i, EC 3.1.1.1
   H(+) + methanol + salicylate ⇌ methyl salicylate + H2O  (intracellular)
   Genes: MetaCyc_GI0C_1509_MONOMER

467. MNXR62122_i, EC 2.7.1.16
   H(+) + L-xylulose 5-phosphate(2-) + ADP ⇌ L(or D)-ribulose + ATP  (intracellular)
   Genes: MetaCyc_GI0C_3481_MONOMER

468. MNXR5448_i, EC 2.7.1.16
   H(+) + ADP + L-ribulose 5-phosphate(2-) ⇌ ATP + L-ribulose  (intracellular)

469. MNXR5440_i, EC 5.3.1.4
   L-ribulose ⇌ L-arabinopyranose  (intracellular)
   Genes: MetaCyc_GI0C_3483_MONOMER

470. MNXR63871_i
   ADP + single-stranded DNA + phosphate ⇌ a supercoiled duplex DNA + ATP  (intracellular)
   Genes: MetaCyc_GI0C_864_MONOMER or MetaCyc_GI0C_1342_MONOMER or MetaCyc_GI0C_1736_MONOMER or MetaCyc_GI0C_2418_MONOMER or MetaCyc_GI0C_2803_MONOMER or MetaCyc_GI0C_2894_MONOMER or MetaCyc_GI0C_2917_MONOMER or MetaCyc_GI0C_3553_MONOMER or MetaCyc_GI0C_3810_MONOMER or MetaCyc_GI0C_3998_MONOMER

471. MNXR19809_i, EC 3.2.1.99
   a (1->5)-α-L-arabinan oligosaccharide ⇌ an L-arabinan + H2O  (intracellular)

472. MNXR20666_i, EC 3.1.3.48
   H2O + a protein-L-tyrosine phosphate ⇌ a [protein]-L-tyrosine + phosphate  (intracellular)
   Genes: MetaCyc_GI0C_3691_MONOMER or MetaCyc_GI0C_3833_MONOMER

473. MNXR61672_i, EC 3.2.1.1
   starch + H2O ⇌ glucose + beta-maltose  (intracellular)
   Genes: MetaCyc_GI0C_80_MONOMER or MetaCyc_GI0C_271_MONOMER or MetaCyc_GI0C_643_MONOMER or MetaCyc_GI0C_1362_MONOMER

474. MNXR62565_i, EC 3.2.1.-
   starch + H2O ⇌ D-glucopyranose + linear maltodextrin + beta-maltose  (intracellular)
   Genes: MetaCyc_GI0C_80_MONOMER or MetaCyc_GI0C_271_MONOMER or MetaCyc_GI0C_643_MONOMER or MetaCyc_GI0C_1362_MONOMER

475. MNXR63227_i, EC 3.2.1.68
   H2O + glycogen ⇌ linear maltodextrin  (intracellular)
   Genes: MetaCyc_GI0C_3517_MONOMER

476. MNXR61837_i, EC 5.4.99.15
   linear maltodextrin ⇌ a maltooligosyl-trehalose  (intracellular)

477. MNXR61690_i, EC 3.2.1.141
   alpha,alpha-trehalose + linear maltodextrin ⇌ a maltooligosyl-trehalose  (intracellular)
   Genes: MetaCyc_GI0C_80_MONOMER or MetaCyc_GI0C_271_MONOMER or MetaCyc_GI0C_643_MONOMER or MetaCyc_GI0C_1362_MONOMER

478. 1,4-alpha-D-Glucan:orthophosphate alpha-D-glucosyltransferase (MNXR59286_i), EC 2.4.1.1
   linear maltodextrin + phosphate ⇌ linear maltodextrin + alpha-D-glucose 1-phosphate(2-)  (intracellular)
   Genes: MetaCyc_GI0C_949_MONOMER

479. MNXR62566_i, EC 2.4.1.25
   linear maltodextrin + alpha-D-glucose ⇌ linear maltodextrin + beta-maltose  (intracellular)
   Genes: MetaCyc_GI0C_1944_MONOMER or MetaCyc_GI0C_4170_MONOMER

480. MNXR39720_i, EC 3.2.1.20
   H2O + alpha-maltotriose ⇌ beta-maltose + alpha-D-glucose  (intracellular)

481. MNXR39730_i, EC 2.4.1.25
   beta-D-glucose + alpha-maltotetraose ⇌ alpha-maltotriose + beta-maltose  (intracellular)
   Genes: MetaCyc_GI0C_1944_MONOMER or MetaCyc_GI0C_4170_MONOMER

482. MNXR39737_i, EC 2.4.1.1
   alpha-maltotriose + alpha-D-glucose 1-phosphate(2-) ⇌ alpha-maltotetraose + phosphate  (intracellular)
   Genes: MetaCyc_GI0C_949_MONOMER

483. MNXR37145_i, EC 2.4.1.1
   alpha-maltotetraose + alpha-D-glucose 1-phosphate(2-) ⇌ glycogen + phosphate  (intracellular)
   Genes: MetaCyc_GI0C_949_MONOMER

484. MNXR61973_i, EC 2.4.1.1
   limit dextrin + alpha-D-glucose 1-phosphate(2-) ⇌ glycogen + phosphate  (intracellular)
   Genes: MetaCyc_GI0C_949_MONOMER

485. MNXR63884_i, EC 3.2.1.33
   H2O + limit dextrin ⇌ alpha-maltotetraose + a debranched limit dextrin  (intracellular)
   Genes: MetaCyc_GI0C_3517_MONOMER

486. MNXR37839_i, EC 2.4.1.1
   alpha-D-glucose 1-phosphate(2-) ⇌ a debranched limit dextrin + phosphate  (intracellular)
   Genes: MetaCyc_GI0C_949_MONOMER

487. MNXR19762_i, EC 3.2.1.33
   beta-D-glucose + a debranched limit dextrin ⇌ a limit dextrin with short branches + H2O  (intracellular)

488. MNXR63669_i, EC 2.4.1.25
   limit dextrin ⇌ a limit dextrin with short branches  (intracellular)
   Genes: MetaCyc_GI0C_1944_MONOMER or MetaCyc_GI0C_4170_MONOMER

489. MNXR62592_i, EC 2.4.1.25
   alpha-maltotriose + glucan ⇌ D-glucopyranose + glucan  (intracellular)
   Genes: MetaCyc_GI0C_1944_MONOMER or MetaCyc_GI0C_4170_MONOMER

490. MNXR14470_i, EC 3.2.1.-, 3.2.1.20, 3.2.1.3
   H2O + nigerose ⇌ 2 alpha-D-glucose  (intracellular)
   Genes: MetaCyc_GI0C_47_MONOMER or MetaCyc_GI0C_264_MONOMER or MetaCyc_GI0C_793_MONOMER or MetaCyc_GI0C_845_MONOMER or MetaCyc_GI0C_899_MONOMER or MetaCyc_GI0C_935_MONOMER or MetaCyc_GI0C_1173_MONOMER or MetaCyc_GI0C_1212_MONOMER or MetaCyc_GI0C_1213_MONOMER or MetaCyc_GI0C_1227_MONOMER or MetaCyc_GI0C_1235_MONOMER or MetaCyc_GI0C_1242_MONOMER or MetaCyc_GI0C_1246_MONOMER or MetaCyc_GI0C_1247_MONOMER or MetaCyc_GI0C_1563_MONOMER or MetaCyc_GI0C_3004_MONOMER or MetaCyc_GI0C_3313_MONOMER or MetaCyc_GI0C_3671_MONOMER or MetaCyc_GI0C_3789_MONOMER

491. MNXR61734_i, EC 3.2.1.1, 3.2.1.98
   H2O + alpha-D-glucose ⇌ alpha-maltohexaose + alpha-D-glucose  (intracellular)
   Genes: MetaCyc_GI0C_80_MONOMER or MetaCyc_GI0C_271_MONOMER or MetaCyc_GI0C_643_MONOMER or MetaCyc_GI0C_1362_MONOMER

492. MNXR61869_i, EC 3.2.1.1
   H2O + alpha-D-glucose ⇌ alpha-maltopentaose + alpha-D-glucose  (intracellular)
   Genes: MetaCyc_GI0C_80_MONOMER or MetaCyc_GI0C_271_MONOMER or MetaCyc_GI0C_643_MONOMER or MetaCyc_GI0C_1362_MONOMER

493. MNXR63885_i, EC 2.4.1.1
   phosphate + alpha-D-glucose ⇌ alpha-D-glucose 1-phosphate(2-) + alpha-D-glucose  (intracellular)
   Genes: MetaCyc_GI0C_949_MONOMER

494. MNXR61972_i, EC 2.4.1.21
   ADP + alpha-D-glucose ⇌ ADP-D-glucose + alpha-D-glucose  (intracellular)
   Genes: MetaCyc_GI0C_2657_MONOMER

495. MNXR22483_i, EC 2.4.1.25
   a long-linear glucan + alpha-D-glucose ⇌ a short glucan  (intracellular)
   Genes: MetaCyc_GI0C_1944_MONOMER or MetaCyc_GI0C_4170_MONOMER

496. MNXR22480_i, EC 3.2.1.1
   H2O + a long-linear glucan ⇌ a short glucan  (intracellular)
   Genes: MetaCyc_GI0C_80_MONOMER or MetaCyc_GI0C_271_MONOMER or MetaCyc_GI0C_643_MONOMER or MetaCyc_GI0C_1362_MONOMER

497. MNXR37629_i, EC 2.4.1.1
   a long-linear glucan + phosphate ⇌ a long-linear glucan + alpha-D-glucose 1-phosphate(2-)  (intracellular)
   Genes: MetaCyc_GI0C_949_MONOMER

498. MNXR37560_i, EC 2.4.1.1
   a linear malto-oligosaccharide + phosphate ⇌ a linear malto-oligosaccharide + alpha-D-glucose 1-phosphate(2-)  (intracellular)
   Genes: MetaCyc_GI0C_949_MONOMER

499. MNXR37313_i
   beta-D-glucose 1-phosphate(2-) ⇌ alpha-D-glucose 1-phosphate(2-)  (intracellular)

500. MNXR22478_i, EC 3.2.1.1
   starch + H2O ⇌ a large-branched glucan  (intracellular)
   Genes: MetaCyc_GI0C_80_MONOMER or MetaCyc_GI0C_271_MONOMER or MetaCyc_GI0C_643_MONOMER or MetaCyc_GI0C_1362_MONOMER

501. MNXR49662_i, EC 3.2.1.4
   cellodextrin ⇌ cellulose + H2O  (intracellular)
   Genes: MetaCyc_GI0C_47_MONOMER or MetaCyc_GI0C_264_MONOMER or MetaCyc_GI0C_793_MONOMER or MetaCyc_GI0C_845_MONOMER or MetaCyc_GI0C_899_MONOMER or MetaCyc_GI0C_935_MONOMER or MetaCyc_GI0C_1173_MONOMER or MetaCyc_GI0C_1212_MONOMER or MetaCyc_GI0C_1213_MONOMER or MetaCyc_GI0C_1227_MONOMER or MetaCyc_GI0C_1235_MONOMER or MetaCyc_GI0C_1242_MONOMER or MetaCyc_GI0C_1246_MONOMER or MetaCyc_GI0C_1247_MONOMER or MetaCyc_GI0C_1563_MONOMER or MetaCyc_GI0C_3004_MONOMER or MetaCyc_GI0C_3313_MONOMER or MetaCyc_GI0C_3671_MONOMER or MetaCyc_GI0C_3789_MONOMER

502. D-arabinose-5-phosphate aldose-ketose-isomerase (MNXR300_i), EC 5.3.1.13
   D-arabinose 5-phosphate ⇌ D-ribulose 5-phosphate(2-)  (intracellular)
   Genes: MetaCyc_GI0C_1367_MONOMER

503. MNXR4586_i, EC 2.7.1.16, 2.7.1.47
   H(+) + D-ribulose 5-phosphate(2-) + ADP ⇌ ATP + D-ribulose  (intracellular)

504. MNXR61924_i, EC 5.3.1.3
   D-lyxose ⇌ D-ribulose  (intracellular)
   Genes: MetaCyc_GI0C_1044_MONOMER

505. MNXR62102_i, EC 2.5.1.17
   ATP + cob(I)yrinate a,c-diamide ⇌ adenosylcob(III)yrinate a,c-diamide + triphosphate(4-)  (intracellular)
   Genes: MetaCyc_GI0C_3167_MONOMER

506. MNXR61703_i, EC 3.2.1.25
   H2O + beta-D-mannoside ⇌ beta-D-mannose + A  (intracellular)
   Genes: MetaCyc_GI0C_1207_MONOMER

507. MNXR61702_i, EC 3.2.1.24
   A + alpha-D-mannose ⇌ H2O + alpha-D-mannoside  (intracellular)
   Genes: MetaCyc_GI0C_1243_MONOMER

508. MNXR61712_i, EC 3.2.1.52
   an N-acetyl-β-D-hexosaminide + H2O ⇌ an N-acetyl-β-D-hexosamine + A  (intracellular)
   Genes: MetaCyc_GI0C_2152_MONOMER or MetaCyc_GI0C_2654_MONOMER

509. MNXR62547_i, EC 3.2.1.22
   A + alpha-D-galactose ⇌ H2O + alpha-D-galactoside  (intracellular)
   Genes: MetaCyc_GI0C_164_MONOMER

510. MNXR55552_i, EC 2.7.6.5
   H(+) + guanosine 3',5'-bis(diphosphate) + AMP ⇌ ATP + GDP(2-)  (intracellular)
   Genes: MetaCyc_GI0C_3092_MONOMER

511. MNXR63988_i, EC 1.17.4.-
   H2O + dGDP + an oxidized NrdH glutaredoxin-like protein ⇌ GDP(2-) + a reduced NrdH glutaredoxin-like protein  (intracellular)

512. MNXR63987_i, EC 1.17.4.-
   H2O + dADP + an oxidized NrdH glutaredoxin-like protein ⇌ ADP + a reduced NrdH glutaredoxin-like protein  (intracellular)

513. MNXR62119_i, EC 1.17.4.-
   CDP + an oxidized NrdH glutaredoxin-like protein ⇌ H2O + dCDP + a reduced NrdH glutaredoxin-like protein  (intracellular)

514. MNXR63986_i, EC 1.17.4.-
   UDP + a reduced NrdH glutaredoxin-like protein ⇌ H2O + dUDP + an oxidized NrdH glutaredoxin-like protein  (intracellular)

515. MNXR56795_i, EC 4.2.1.44
   H(+) + 3D-3,5/4-trihydroxycyclohexane-1,2-dione + H2O ⇌ 2D-2,3,5/4,6-pentahydroxycyclohexanone  (intracellular)
   Genes: MetaCyc_GI0C_3030_MONOMER

516. MNXR24216_i, EC 3.2.2.20
   3-methyladenine + a DNA containing a purinic site ⇌ a DNA with alkylated adenine + H2O  (intracellular)
   Genes: MetaCyc_GI0C_2999_MONOMER

517. RXN-14026
   CMP + H2O ⇌ cytidine + phosphate  (intracellular)

518. beta-Lactamhydrolase (MNXR37040_i), EC 3.5.2.6
   beta-lactam + H2O ⇌ a substituted β-amino acid  (intracellular)
   Genes: MetaCyc_GI0C_48_MONOMER or MetaCyc_GI0C_473_MONOMER or MetaCyc_GI0C_632_MONOMER or MetaCyc_GI0C_1162_MONOMER or MetaCyc_GI0C_2236_MONOMER or MetaCyc_GI0C_2371_MONOMER or MetaCyc_GI0C_2588_MONOMER or MetaCyc_GI0C_2726_MONOMER or MetaCyc_GI0C_3535_MONOMER or MetaCyc_GI0C_3735_MONOMER or MetaCyc_GI0C_4224_MONOMER or MetaCyc_GI0C_2870_MONOMER

519. D-5-monosubstituted-hydantoin racemase (MNXR24014_i), EC 5.1.99.5
   a D-5-monosubstituted hydantoin ⇌ an L-5-monosubstituted hydantoin  (intracellular)
   Genes: MetaCyc_GI0C_120_MONOMER or MetaCyc_GI0C_3282_MONOMER

520. MNXR63743_i
   L-5-benzyl-hydantoin ⇌ D-5-benzyl-hydantoin  (intracellular)
   Genes: MetaCyc_GI0C_120_MONOMER or MetaCyc_GI0C_3282_MONOMER

521. MNXR61477_i, EC 3.8.1.10, 3.8.1.2
   H2O + an (S)-2-haloacid ⇌ (R)-2-hydroxyacid + halide  (intracellular)
   Genes: MetaCyc_GI0C_731_MONOMER or MetaCyc_GI0C_1973_MONOMER or MetaCyc_GI0C_2321_MONOMER or MetaCyc_GI0C_3247_MONOMER

522. MNXR61714_i, EC 3.2.1.55
   H2O + a (1->5)-α-L-arabinan oligosaccharide ⇌ beta-L-arabinofuranose  (intracellular)
   Genes: MetaCyc_GI0C_2696_MONOMER

523. MNXR20792_i
   (S)-4,5-dihydroxypentane-2,3-dione ⇌ (2S,4S)-2-methyl-2,4-dihydroxydihydrofuran-3-one  (intracellular)

524. MNXR20794_i
   H2O + (2S,4S)-2-methyl-2,4-dihydroxydihydrofuran-3-one ⇌ (2S,4S)-2-methyl-2,3,3,4-tetrahydroxytetrahydrofuran  (intracellular)

525. MNXR62124_i
   (S)-4,5-dihydroxypentane-2,3-dione ⇌ (2R,4S)-2-methyl-2,4-dihydroxydihydrofuran-3-one  (intracellular)

526. MNXR62125_i
   H2O + (2R,4S)-2-methyl-2,4-dihydroxydihydrofuran-3-one ⇌ (2R,4S)-2-methyltetrahydrofuran-2,3,3,4-tetrol  (intracellular)

527. MNXR22398_i
   2,3-diketogulonate ⇌ 2-carboxy-L-xylonolactone  (intracellular)

528. MNXR22399_i
   H2O + 2-carboxy-L-xylonolactone ⇌ H(+) + 2-carboxy-L-threo-pentonate  (intracellular)

529. MNXR22400_i
   cyclic- 3,4-O-oxalyl-L-threonate ⇌ cyclic-2,3-O-oxalyl-L-threonate  (intracellular)

530. MNXR62415_i, EC 3.2.1.52
   H2O + an N-acetyl-D-galactosalaminyl-[glycoprotein] ⇌ Polysaccharide + N-acetyl-beta-D-galactosamine  (intracellular)
   Genes: MetaCyc_GI0C_2152_MONOMER or MetaCyc_GI0C_2654_MONOMER

531. MNXR62645_i, EC 3.2.1.52
   H2O + beta-D-GlcpNAc-(1->4)-beta-D-GlcpNAc-(1->4)-beta-D-GlcpNAc ⇌ N-acetyl-D-glucosamine + N,N'-diacetylchitobiose  (intracellular)
   Genes: MetaCyc_GI0C_2152_MONOMER or MetaCyc_GI0C_2654_MONOMER

532. MNXR2850_i, EC 5.3.1.12
   D-galacturonate ⇌ D-tagaturonate  (intracellular)

533. MNXR10991_i, EC 3.5.2.2
   H(+) + N-carbamoylglycine ⇌ hydantoin + H2O  (intracellular)
   Genes: MetaCyc_GI0C_121_MONOMER or MetaCyc_GI0C_337_MONOMER or MetaCyc_GI0C_2776_MONOMER

534. MNXR61838_i, EC 5.99.1.3
   ATP + double-stranded DNA ⇌ a negatively supercoiled DNA + ADP + phosphate  (intracellular)
   Genes: MetaCyc_GI0C_4057_MONOMER or MetaCyc_GI0C_4360_MONOMER or MetaCyc_GI0C_4361_MONOMER

535. MNXR20040_i, EC 5.99.1.2
   a negatively supercoiled DNA ⇌ a relaxed DNA  (intracellular)
   Genes: MetaCyc_GI0C_902_MONOMER

536. MNXR20567_i, EC 2.7.1.59
   H(+) + N-acetyl-D-glucosamine 6-phosphate + ADP ⇌ N-acetyl-beta-D-glucosamine + ATP  (intracellular)
   Genes: MetaCyc_GI0C_3109_MONOMER

537. MNXR63890_i, EC 3.2.1.52
   N-acetyl-beta-D-glucosamine + 1,6-anhydro-N-acetyl-beta-muramate ⇌ N-acetyl-β-D-glucosamine(anhydrous)-N-acetylmuramate + H2O  (intracellular)
   Genes: MetaCyc_GI0C_2152_MONOMER or MetaCyc_GI0C_2654_MONOMER

538. MNXR8754_i, EC 5.1.3.3, 5.1.3.-
   beta-D-galactose ⇌ alpha-D-galactose  (intracellular)
   Genes: MetaCyc_GI0C_1248_MONOMER or MetaCyc_GI0C_3613_MONOMER or MetaCyc_GI0C_2370_MONOMER

539. MNXR20373_i, EC 2.7.1.6
   H(+) + alpha-D-galactose 1-phosphate(2-) + ADP ⇌ ATP + alpha-D-galactose  (intracellular)
   Genes: MetaCyc_GI0C_3221_MONOMER or MetaCyc_GI0C_2288_MONOMER

540. MNXR21524_i, EC 3.2.1.22
   stachyose + H2O ⇌ alpha-D-galactose + raffinose  (intracellular)
   Genes: MetaCyc_GI0C_164_MONOMER

541. MNXR20123_i, EC 3.2.1.22
   H2O + beta-melibiose ⇌ beta-D-glucose + alpha-D-galactose  (intracellular)
   Genes: MetaCyc_GI0C_164_MONOMER

542. MNXR63103_i, EC 3.2.1.21
   H2O + linustatin ⇌ beta-D-glucose + linamarin  (intracellular)
   Genes: MetaCyc_GI0C_2128_MONOMER

543. MNXR63102_i, EC 3.2.1.21
   H2O + (R)-4-hydroxymandelonitrile beta-D-glucoside ⇌ beta-D-glucose + hydrogen cyanide + 4-hydroxybenzaldehyde  (intracellular)
   Genes: MetaCyc_GI0C_2128_MONOMER

544. cellobiose glucohydrolase (MNXR10073_i), EC 3.2.1.108, 3.2.1.21, 3.2.1.74
   2 beta-D-glucose ⇌ beta-cellobiose + H2O  (intracellular)
   Genes: MetaCyc_GI0C_2128_MONOMER

545. MNXR49061_i, EC 3.2.1.21
   beta-D-glucose + a non glucosylated glucose acceptor ⇌ beta-D-glucoside + H2O  (intracellular)
   Genes: MetaCyc_GI0C_2128_MONOMER

546. MNXR23025_i, EC 3.2.1.21
   H2O + cis-beta-D-glucosyl-2-hydroxycinnamate ⇌ beta-D-glucose + cis-2-coumarate  (intracellular)
   Genes: MetaCyc_GI0C_2128_MONOMER

547. MNXR63104_i, EC 3.2.1.21
   H2O + neolinustatin ⇌ beta-D-glucose + lotaustralin  (intracellular)
   Genes: MetaCyc_GI0C_2128_MONOMER

548. MNXR6513_i, EC 3.2.1.-, 3.2.1.22
   H2O + raffinose ⇌ sucrose + alpha-D-galactose  (intracellular)
   Genes: MetaCyc_GI0C_164_MONOMER

549. MNXR62083_i, EC 2.4.2.2
   H(+) + pyrimidine nucleoside + phosphate ⇌ alpha-D-ribose 1-phosphate(2-) + pyrimidine nucleobase  (intracellular)
   Genes: MetaCyc_GI0C_4205_MONOMER

550. MNXR37237_i, EC 2.4.2.1
   purine ribonucleoside + phosphate ⇌ alpha-D-ribose 1-phosphate(2-) + purine nucleobase  (intracellular)
   Genes: MetaCyc_GI0C_4194_MONOMER

551. RXN-14029
   a purine 2'-deoxyribonucleoside: + phosphate ⇌ purine nucleobase + 2-deoxy-alpha-D-ribose 1-phosphate(2-)  (intracellular)
   Genes: MetaCyc_GI0C_4194_MONOMER

552. MNXR37677_i, EC 2.4.2.1
   purine ribonucleoside + arsenate(2-) ⇌ ribose-1-arsenate + purine nucleobase  (intracellular)
   Genes: MetaCyc_GI0C_4194_MONOMER

553. MNXR20037_i, EC 5.3.3.14
   a cis-Δ3-decenoyl-[acp] ⇌ a trans-Δ2-decenoyl-[acp]  (intracellular)

554. MNXR24190_i, EC 6.5.1.-
   a 3' half-tRNA molecule with a hydroxyl on its 5' end ⇌ a ligated tRNA  (intracellular)
   Genes: MetaCyc_GI0C_2174_MONOMER

555. MNXR36219_i, EC 2.7.1.145
   2'-deoxynucleoside 5'-phosphate (0) + ADP ⇌ ATP + deoxyribonucleoside  (intracellular)
   Genes: MetaCyc_GI0C_51_MONOMER

556. MNXR63873_i, EC 2.7.7.-
   single-stranded DNA ⇌ a short RNA Segment  (intracellular)
   Genes: MetaCyc_GI0C_2109_MONOMER

557. MNXR24138_i, EC 4.2.99.18
   a DNA containing a apyrimidinic site ⇌ a damaged DNA pyrimidine  (intracellular)
   Genes: MetaCyc_GI0C_378_MONOMER or MetaCyc_GI0C_2818_MONOMER or MetaCyc_GI0C_4174_MONOMER

558. MNXR20028_i, EC 4.2.99.18
   a 3'-terminal unsaturated sugar + a 5'-phosphopolynucleotide ⇌ a DNA containing abasic site  (intracellular)
   Genes: MetaCyc_GI0C_378_MONOMER or MetaCyc_GI0C_2818_MONOMER or MetaCyc_GI0C_4174_MONOMER

559. MNXR34830_i
   H(+) + ADP + sphingosine-1-phosphate ⇌ sphingosine(1+) + ATP  (intracellular)
   Genes: MetaCyc_GI0C_2037_MONOMER

560. MNXR61645_i, EC 3.1.21.1
   double-stranded DNA ⇌ a 5' phosphodinucleotide + a 5'-phosphooligonucleotide  (intracellular)
   Genes: MetaCyc_GI0C_1990_MONOMER

561. MNXR24206_i, EC 2.7.7.-
   an insertion sequence element IS30 ⇌ an insertion sequence IS30 with integrated transposon  (intracellular)
   Genes: MetaCyc_GI0C_4257_MONOMER

562. MNXR24324_i, EC 3.1.13.1
   AMP + RNase II substrate with no poly-A tail ⇌ RNase II poly-A substrate mRNA  (intracellular)
   Genes: MetaCyc_GI0C_1959_MONOMER

563. MNXR19906_i, EC 3.4.21.88
   cleaved repressor LexA ⇌ repressor LexA  (intracellular)
   Genes: MetaCyc_GI0C_4109_MONOMER

564. MNXR9339_i, EC 3.1.3.73
   H2O + adenosylcobalamin 5'-phosphate ⇌ adenosylcobalamin + phosphate  (intracellular)
   Genes: MetaCyc_GI0C_1654_MONOMER

565. MNXR63595_i, EC 2.7.7.63
   AMP + a [lipoyl-carrier protein] N6-lipoyl-L-lysine ⇌ lipoyl-AMP(1-) + lipoylprotein  (intracellular)
   Genes: MetaCyc_GI0C_4167_MONOMER

566. MNXR20475_i, EC 2.7.1.95
   H(+) + a kanamycin-3-phosphate + ADP ⇌ kanamycins + ATP  (intracellular)
   Genes: MetaCyc_GI0C_542_MONOMER or MetaCyc_GI0C_1779_MONOMER

567. MNXR19655_i, EC 3.1.22.4
   DNA combined with exogenous DNA to form a recombinational junction ⇌ resolution of recombinational junction formation of two intact strands  (intracellular)
   Genes: MetaCyc_GI0C_2044_MONOMER

568. ATP:D-hexose 6-phosphotransferase (MNXR11794_i), EC 2.7.1.1
   H(+) + D-hexose 6-phosphate + ADP ⇌ D-hexose + ATP  (intracellular)
   Genes: MetaCyc_GI0C_4039_MONOMER

569. MNXR2316_i, EC 6.3.3.2
   (6R)-5,10-methenyltetrahydrofolate + ADP + phosphate ⇌ (6S)-5-formyltetrahydrofolate(2-) + ATP  (intracellular)
   Genes: MetaCyc_GI0C_1666_MONOMER

570. MNXR11325_i, EC 2.7.8.26
   H(+) + GMP(3-) + adenosylcobalamin 5'-phosphate ⇌ adenosylcobinamide-GDP + alpha-ribazole 5'-phosphate(2-)  (intracellular)
   Genes: MetaCyc_GI0C_1655_MONOMER

571. BIOMASS_REACTION
   glycine + L-tyrosine zwitterion + L-aspartate(1-) + L-lysinium(1+) + L-threonine zwitterion + L-isoleucine zwitterion + L-leucine zwitterion + L-valine zwitterion + L-argininium(1+) + L-asparagine zwitterion + glutamate(1-) + L-glutamine zwitterion + L-proline + L-histidine zwitterion + L-alanine zwitterion + L-serine + L-cysteine zwitterion + L-methionine zwitterion + L-phenylalanine + L-tryptophan zwitterion + AMP + GMP(3-) + CMP + UMP(2-) + dAMP + dGMP(2-) + dCMP(2-) + dTMP + glycogen + ATP → ADP + phosphate + biomass  (biomass)

572. ATP:protein phosphotransferase (MNXR59119_i), EC 2.7.1.13, 2.7.11.1, 2.7.11.10, 2.7.11.11, 2.7.11.12, 2.7.11.13, 2.7.11.17, 2.7.11.21, 2.7.11.22, 2.7.11.24, 2.7.11.25, 2.7.11.30, 2.7.11.8, 2.7.11.9, 2.7.12.1, 2.7.12.2
   ATP + protein polypeptide chain ⇌ a phosphoprotein + ADP  (intracellular)
   Genes: MetaCyc_GI0C_101_MONOMER or MetaCyc_GI0C_877_MONOMER or MetaCyc_GI0C_4104_MONOMER

573. Phosphoprotein phosphohydrolase (MNXR59120_i), EC 3.1.3.16
   H2O + a phosphoprotein ⇌ protein polypeptide chain + phosphate  (intracellular)
   Genes: MetaCyc_GI0C_3833_MONOMER

574. MNXR20651_i, EC 2.7.4.1
   ATP + long chain polyphosphate ⇌ long chain polyphosphate + ADP  (intracellular)
   Genes: MetaCyc_GI0C_1922_MONOMER